Streptomycin biosynthesis in Lachnoanaerobaculum saburreum DSM 3986
Subsystem of 887325.3 (emmamglass/ProbioticsAndWomensHealth), a genome-scale metabolic model of Lachnoanaerobaculum saburreum DSM 3986. It holds 6 reactions and 12 genes.
The model file names no subsystems; reactions are grouped by the subsystem or pathway that their identifiers have in BiGG, VMH, KEGG or MetaCyc, so a group may be only a fragment of its pathway.
The model names genes by KEGG entries, such as bfn:OI25_705. These are probably homologs, not this organism's own genes.

1. Hexokinase, EC 2.7.1.1, 2.7.1.2
   ATP + D-Glucose <=> D-glucose-6-phosphate + ADP + H+  (cytosol)
   Genes: bfn:OI25_705 or lua:D4A81_11500 or lua:D4A81_00990 or myl:C3E77_01360

2. Dttp:Alpha-D-Glucose-1-Phosphate Thymidylyltransferase, EC 2.7.7.24
   Glucose-1-phosphate + TTP <=> PPi + dTDPglucose  (cytosol)
   Genes: xyl:ET495_09035 or lua:D4A81_01400 or hbo:Hbor_31500

3. Dtdp-Glucose 4,6-Dehydratase, EC 4.2.1.46
   dTDPglucose => H2O + dTDP-4-oxo-6-deoxy-D-glucose  (cytosol)
   Genes: lua:D4A81_01405

4. dTDP-4-dehydro-6-deoxy-D-glucose 3,5-epimerase, EC 5.1.3.13
   dTDP-4-oxo-6-deoxy-D-glucose <=> dTDP-4-oxo-L-rhamnose  (cytosol)
   Genes: lua:D4A81_12805

5. Dtdp-4-Dehydrorhamnose Reductase, EC 1.1.1.133
   NADPH + H+ + dTDP-4-oxo-L-rhamnose <=> dTDP-rhamnose + NADP  (cytosol)
   Genes: lua:D4A81_01410

6. myo-Inositol:NAD+ 2-oxidoreductase, EC 1.1.1.18
   L-Inositol + NAD <=> 2-Inosose + NADH + H+  (cytosol)
   Genes: crs:FQB35_04075 or acac:EYQ97_04335